Pathway: Oxidative phosphorylation - Mucilaginibacter sp. KACC 22063
KEGG pathway muci00190
Organism: Mucilaginibacter sp. KACC 22063 (Prokaryotes > Bacteria > Bacteroidota > Mucilaginibacter)
Genes are placed on KEGG's reference pathway by orthology. The organism may not use every step.
Only part of this genome's gene assignments is listed here.
Class: Metabolism > Energy metabolism

## Reactions
Ubiquinone + NADH + H+ => Ubiquinol + NAD+. Ubiquinone + NADH + H+ + 4 H+ <=> Ubiquinol + NAD+ + 4 H+ (R11945, EC 7.1.1.2). Catalysed by NADH-quinone oxidoreductase subunit D: PQ461_19560; NADH-quinone oxidoreductase subunit F: nuoF (PQ461_19550); NADH-quinone oxidoreductase subunit H: nuoH (PQ461_19535); NADH-quinone oxidoreductase subunit K: nuoK (PQ461_19520).

## Other genes on the map
atpE (PQ461_04110): F-type H+-transporting ATPase subunit c [K02110]
atpA (PQ461_04125): F-type H+/Na+-transporting ATPase subunit alpha [K02111; EC 7.1.2.2, 7.2.2.1]
atpD (PQ461_05610): F-type H+/Na+-transporting ATPase subunit beta [K02112; EC 7.1.2.2, 7.2.2.1]
atpG (PQ461_04130): F-type H+-transporting ATPase subunit gamma [K02115]
